Aminosugar metabolism in Pseudomonas putida W619
Subsystem of AGORA2 Pseudomonas putida W619, a genome-scale metabolic model of Pseudomonas putida W619, version 2.01. It holds 10 reactions and 14 genes.
Reactions are grouped by the subsystem they have in other AGORA2 strains.

1. N-Acetylglucosamine 2-Epimerase (ACGAM2E), EC 5.1.3.8
   N-acetyl-D-glucosamine ⇌ N-acetyl-D-mannosamine  (cytoplasm)
   Genes: PPUTW619_RS21270

2. N-acetylneuraminate synthase (ACNAMS), EC 2.5.1.56, 4.1.3.19
   N-acetyl-D-mannosamine + H2O + Phosphoenolpyruvate → N-acetylneuraminate + phosphate  (cytoplasm)
   Genes: PPUTW619_RS18725

3. CMP Sialic Acid Synthase (CMPSAS), EC 2.7.7.43
   N-acetylneuraminate + CTP → CMP-N-acetyl-beta-neuraminate(2-) + Diphosphate  (cytoplasm)
   Genes: PPUTW619_RS18735 or PPUTW619_RS18730

4. UDP-N-acetyl-D-glucosamine 2-epimerase (Hydrolysis) (UAG2EMA), EC 3.2.1.183, 5.1.3.14, 5.1.3.7
   H2O + UDP-N-acetyl-alpha-D-glucosamine(2-) ⇌ N-acetyl-D-mannosamine + H+ + UDP  (cytoplasm)
   Genes: PPUTW619_RS14810

5. Glutamine-Fructose-6-Phosphate Transaminase (GF6PTA), EC 2.6.1.16
   D-Fructose 6-phosphate + L-glutamine → D-Glucosamine 6-phosphate + L-glutamate  (cytoplasm)
   Genes: 390235.5.5226.peg

6. UDP-N-Acetylglucosamine Diphosphorylase (UAGDP), EC 2.7.7.23
   N-Acetyl-D-glucosamine 1-phosphate + H+ + UTP → Diphosphate + UDP-N-acetyl-alpha-D-glucosamine(2-)  (cytoplasm)
   Genes: 390235.5.5228_5_4.peg

7. UDP-N-acetylglucosamine 2-epimerase (UAG2E), EC 5.1.3.14
   UDP-N-acetyl-alpha-D-glucosamine(2-) ⇌ UDP-N-acetyl-D-mannosamine  (cytoplasm)
   Genes: PPUTW619_RS14810

8. UDP-N-Acetylglucosamine 4-Epimerase (UAG4E), EC 5.1.3.7
   UDP-N-acetyl-alpha-D-glucosamine(2-) ⇌ UDP-N-acetyl-D-galactosamine(2-)  (cytoplasm)
   Genes: PPUTW619_RS07105 or PPUTW619_RS18765 or PPUTW619_RS14740 or PPUTW619_RS07000 or PPUTW619_RS02780

9. UDP-N-acetylglucosamine acyltransferase (UAGAAT), EC 2.3.1.129
   (R)-3-Hydroxytetradecanoyl-[acyl-carrier protein] + UDP-N-acetyl-alpha-D-glucosamine(2-) ⇌ acyl carrier protein + UDP-3-O-(3-hydroxytetradecanoyl)-N-acetylglucosamine  (cytoplasm)
   Genes: PPUTW619_RS20580

10. UDP-N-acetylglucosamine 1-carboxyvinyltransferase (EC 2.5.1.7) (UAGCVT_r)
   Phosphoenolpyruvate + UDP-N-acetyl-alpha-D-glucosamine(2-) ⇌ phosphate + UDP-N-acetyl-3-O-(1-carboxyvinyl)-D-glucosamine  (cytoplasm)
   Genes: PPUTW619_RS21475